AGORA2 Bacillus thuringiensis str Al Hakam: Terpenoid backbone biosynthesis
Organism: Bacillus thuringiensis str Al Hakam
14 reactions and 9 genes.

1. 1-deoxy-D-xylulose 5-phosphate synthase, EC 4.1.3.37
   Glyceraldehyde 3-phosphate + H+ + Pyruvate → CO2 + 1-deoxy-D-xylulose 5-phosphate  (cytosol)
   Genes: 412694.7.4193.peg

2. 1-deoxy-D-xylulose reductoisomerase, reversible, EC 1.1.1.267
   1-deoxy-D-xylulose 5-phosphate + H+ + NADPH ⇌ 2-C-methyl-D-erythritol 4-phosphate + NADP+  (cytosol)
   Genes: BALH_RS18840

3. 2-C-methyl-D-erythritol 4-phosphate cytidylyltransferase, EC 2.7.7.60
   2-C-methyl-D-erythritol 4-phosphate + CTP + H+ → 4-(cytidine 5-diphospho)-2-C-methyl-D-erythritol + Diphosphate  (cytosol)
   Genes: BALH_RS00545

4. 4-(cytidine 5-diphospho)-2-C-methyl-D-erythritol kinase, EC 2.7.1.148
   4-(cytidine 5-diphospho)-2-C-methyl-D-erythritol + ATP → 2-phospho-4-(cytidine 5-diphospho)-2-C-methyl-D-erythritol + ADP + H+  (cytosol)
   Genes: BALH_RS00260

5. 2-C-methyl-D-erythritol 2,4-cyclodiphosphate synthase, EC 4.6.1.12
   2-phospho-4-(cytidine 5-diphospho)-2-C-methyl-D-erythritol → 2-C-methyl-D-erythritol 2,4-cyclodiphosphate + CMP  (cytosol)
   Genes: BALH_RS00550

6. 2C-methyl-D-erythritol 2,4 cyclodiphosphate dehydratase, EC 1.17.7.1
   2-C-methyl-D-erythritol 2,4-cyclodiphosphate + NADH → 1-hydroxy-2-methyl-2-(E)-butenyl 4-diphosphate + H2O + NAD+  (cytosol)
   Genes: BALH_RS21195

7. 1-hydroxy-2-methyl-2-(E)-butenyl 4-diphosphate reductase (dmpp), EC 1.17.1.2
   1-hydroxy-2-methyl-2-(E)-butenyl 4-diphosphate + H+ + NADH → Dimethylallyl diphosphate + H2O + NAD+  (cytosol)
   Genes: BALH_RS21240

8. 4-hydroxy-3-methylbut-2-enyl diphosphate reductase (NADP), reversible, EC 1.17.1.2
   1-hydroxy-2-methyl-2-(E)-butenyl 4-diphosphate + H+ + NADPH ⇌ Dimethylallyl diphosphate + H2O + NADP+  (cytosol)
   Genes: BALH_RS21240

9. 1-hydroxy-2-methyl-2-(E)-butenyl 4-diphosphate reductase (ipdp), EC 1.17.1.2
   1-hydroxy-2-methyl-2-(E)-butenyl 4-diphosphate + H+ + NADH → H2O + Isopentenyl diphosphate + NAD+  (cytosol)
   Genes: BALH_RS21240

10. geranylgeranyltranstransferase, EC 2.5.1.81
   2-trans,6-trans,10-trans-geranylgeranyl diphosphate(3-) + Isopentenyl diphosphate → all-trans-Pentaprenyl diphosphate + Diphosphate  (cytosol)
   Genes: BALH_RS07820 or BALH_RS07810

11. trans-pentaprenyltranstransferase, EC 2.5.1.90
   Isopentenyl diphosphate + all-trans-Pentaprenyl diphosphate → all-trans-Hexaprenyl diphosphate + Diphosphate  (cytosol)
   Genes: BALH_RS07820 or BALH_RS07810

12. trans-hexaprenyltranstransferase, EC 2.5.1.30
   all-trans-Hexaprenyl diphosphate + Isopentenyl diphosphate → all-trans-Heptaprenyl diphosphate + Diphosphate  (cytosol)
   Genes: BALH_RS07810 and BALH_RS07820

13. all-trans-Heptaprenyltransferase, EC 2.5.1.90
   all-trans-Heptaprenyl diphosphate + Isopentenyl diphosphate → all-trans-Octaprenyl diphosphate + Diphosphate  (cytosol)

14. isopentenyl-diphosphateNAD(P)+ oxidoreductase, EC 1.17.1.2
   1-hydroxy-2-methyl-2-(E)-butenyl 4-diphosphate + H+ + NADPH → H2O + Isopentenyl diphosphate + NADP+  (cytosol)
   Genes: BALH_RS21240